Cofactor and Prosthetic Group Biosynthesis in an organism or community that the file does not name
Subsystem of ModelinRefCondition_dgdg183_6_9_12_c (bgoli/cbmpy-dev), a genome-scale metabolic model of an organism or community that the file does not name. It holds 67 reactions.
The model file names no subsystems; reactions are grouped by the subsystem or pathway that their identifiers have in BiGG, VMH, KEGG or MetaCyc, so a group may be only a fragment of its pathway.

- ATP + Thiamin → ADP + H+ + Thiamin monophosphate in the cytosol. thiamine kinase (EC 2.7.1.89), no gene assigned.
- L-Glutamine + chorismate → L-Glutamate + 4-amino-4-deoxychorismate in the cytosol. 4-amino-4-deoxychorismate synthase (EC 2.6.1.85), no gene assigned.
- 4-amino-4-deoxychorismate → H+ + Pyruvate + 4-Aminobenzoate in the cytosol. 4-aminobenzoate synthase (EC 4.1.3.38), no gene assigned.
- H+ + Pyruvate + Glyceraldehyde 3-phosphate → CO2 + 1-deoxy-D-xylulose 5-phosphate in the cytosol. 1-deoxy-D-xylulose 5-phosphate synthase (EC 2.2.1.7), no gene assigned.
- ATP + L-Cysteine + 1-deoxy-D-xylulose 5-phosphate + L-Tyrosine → H+ + CO2 + H2O + Diphosphate + AMP + L-Alanine + 4-Hydroxy-benzyl alcohol + 4-Methyl-5-(2-phosphoethyl)-thiazole in the cytosol. thiazole phosphate synthesis, no gene assigned.
- H+ + 4-Methyl-5-(2-phosphoethyl)-thiazole + 2-Methyl-4-amino-5-hydroxymethylpyrimidine diphosphate → Diphosphate + Thiamin monophosphate in the cytosol. thiamine-phosphate diphosphorylase (EC 2.5.1.3), no gene assigned.
- H+ + L-Alanine + Pimeloyl-CoA ⇌ CO2 + CoA + 8-Amino-7-oxononanoate in the cytosol. 8-amino-7-oxononanoate synthase (EC 2.3.1.47), no gene assigned.
- NAD+ + 1-deoxy-D-xylulose 5-phosphate + O-Phospho-4-hydroxy-L-threonine → H+ + NADH + CO2 + 2 H2O + Phosphate + Pyridoxine 5'-phosphate in the cytosol. Pyridoxine 5'-phosphate synthase, no gene assigned.
- H+ + NADPH + 1-deoxy-D-xylulose 5-phosphate → NADP+ + 2-C-methyl-D-erythritol 4-phosphate in the cytosol. 1-deoxy-D-xylulose reductoisomerase (EC 1.1.1.267), no gene assigned.
- H+ + CTP + 2-C-methyl-D-erythritol 4-phosphate → Diphosphate + 4-(cytidine 5'-diphospho)-2-C-methyl-D-erythritol in the cytosol. 2-C-methyl-D-erythritol 4-phosphate cytidylyltransferase (EC 2.7.7.60), no gene assigned.
- ATP + 4-(cytidine 5'-diphospho)-2-C-methyl-D-erythritol → ADP + H+ + 2-phospho-4-(cytidine 5'-diphospho)-2-C-methyl-D-erythritol in the cytosol. 4-(cytidine 5'-diphospho)-2-C-methyl-D-erythritol kinase (EC 2.7.1.148), no gene assigned.
- 2-phospho-4-(cytidine 5'-diphospho)-2-C-methyl-D-erythritol → CMP + 2-C-methyl-D-erythritol 2,4-cyclodiphosphate in the cytosol. 2-C-methyl-D-erythritol 2,4-cyclodiphosphate synthase (EC 4.6.1.12), no gene assigned.
- ATP + L-Glutamate + tRNA (Glu) → Diphosphate + AMP + L-Glutamyl-tRNA(Glu) in the cytosol. Glutamyl-tRNA synthetase (EC 6.1.1, 6.1.1.17, 6.1.1.24), no gene assigned.
- H+ + NADPH + L-Glutamyl-tRNA(Glu) → NADP+ + L-Glutamate 1-semialdehyde + tRNA (Glu) in the cytosol. glutamyl-tRNA reductase (EC 1.2.1.70), no gene assigned.
- ATP + L-Glutamate + L-Cysteine → ADP + H+ + Phosphate + gamma-L-Glutamyl-L-cysteine in the cytosol. gamma-glutamylcysteine synthetase (EC 6.3.2.2), no gene assigned.
- ATP + Glycine + gamma-L-Glutamyl-L-cysteine → ADP + H+ + Phosphate + Reduced glutathione in the cytosol. glutathione synthetase (EC 6.3.2.3), no gene assigned.
- ATP + L-Glutamate + Dihydropteroate → ADP + H+ + Phosphate + 7,8-Dihydrofolate in the cytosol. dihydrofolate synthase (EC 6.3.2.12, 6.3.2.17), no gene assigned.
- H+ + NADPH + 7,8-Dihydrofolate ⇌ NADP+ + 5,6,7,8-Tetrahydrofolate in the cytosol. dihydrofolate reductase (EC 1.5.1.3), no gene assigned.
- H+ + L-Aspartate → CO2 + beta-Alanine in the cytosol. aspartate 1-decarboxylase (EC 4.1.1.11, 4.1.1.15), no gene assigned.
- ATP + beta-Alanine + (R)-Pantoate → H+ + Diphosphate + AMP + (R)-Pantothenate in the cytosol. pantothenate synthase (EC 6.3.2.1), no gene assigned.
- ATP + (R)-Pantothenate → ADP + H+ + D-4'-Phosphopantothenate in the cytosol. pantothenate kinase (EC 2.7.1.33), no gene assigned.
- ATP + Dephospho-CoA → ADP + H+ + CoA in the cytosol. dephospho-CoA kinase (EC 2.7.1.24), no gene assigned.
- chorismate ⇌ Isochorismate in the cytosol. isochorismate synthase (EC 5.4.4.2), no gene assigned.
- Isochorismate + Succinate semialdehyde-thiamin diphosphate anion → Pyruvate + Thiamine diphosphate + 2-Succinyl-6-hydroxy-2,4-cyclohexadiene-1-carboxylate in the cytosol. 2-succinyl-6-hydroxy-2,4-cyclohexadiene 1-carboxylate synthase, no gene assigned.
- 2-Succinyl-6-hydroxy-2,4-cyclohexadiene-1-carboxylate → H2O + o-Succinylbenzoate in the cytosol. O-succinylbenzoate-CoA synthase (EC 4.2.1.113), no gene assigned.
- ATP + CoA + o-Succinylbenzoate → Diphosphate + AMP + O-Succinylbenzoyl-CoA in the cytosol. o-succinylbenzoate-CoA ligase (EC 6.2.1.26), no gene assigned.
- O-Succinylbenzoyl-CoA → CoA + 1,4-Dihydroxy-2-naphthoate in the cytosol. naphthoate synthase (EC 4.1.3.36), no gene assigned.
- H+ + 2-Oxoglutarate + Thiamine diphosphate → CO2 + Succinate semialdehyde-thiamin diphosphate anion in the cytosol. 2-oxoglutarate decarboxylase (EC 4.1.1.71), no gene assigned.
- ATP + H+ + NMN → NAD+ + Diphosphate in the cytosol. nicotinamide-nucleotide adenylyltransferase (EC 2.7.7.1, 2.7.7.18), no gene assigned.
- S-Adenosyl-L-methionine + Dethiobiotin + Sulfur → H+ + Biotin + 5'-Deoxyadenosine + L-Methionine in the cytosol. Biotin synthase (EC 2.8.1.6), no gene assigned.
- Isopentenyl diphosphate ⇌ Dimethylallyl diphosphate in the cytosol. isopentenyl-diphosphate D-isomerase (EC 5.3.3.2), no gene assigned.
- Dimethylallyl diphosphate + Isopentenyl diphosphate → Diphosphate + Geranyl diphosphate in the cytosol. dimethylallyltranstransferase (EC 2.5.1.1), no gene assigned.
- Isopentenyl diphosphate + Geranyl diphosphate → Diphosphate + Farnesyl diphosphate in the cytosol. geranyltranstransferase (EC 2.5.1.10), no gene assigned.
- H2O + Protoheme + Farnesyl diphosphate → Diphosphate + Heme O in the cytosol. Heme O synthase (EC 2.5.1.-), no gene assigned.
- H2O + Heme O → 4 H+ + Heme A in the cytosol. Heme A synthase (EC 1.3), no gene assigned.
- H+ + Adenosyl cobinamide phosphate + GTP → Adenosine-GDP-cobinamide + Diphosphate in the cytosol. Adenosyl cobinamide phosphate guanyltransferase (EC 2.7.7.62), no gene assigned.
- Adenosine-GDP-cobinamide + N1-(alpha-D-ribosyl)-5,6-dimethylbenzimidazole → H+ + Adenosylcobalamin + GMP in the cytosol. Adenosylcobalamin 5'-phosphate synthase (EC 2.7.8.26), no gene assigned.
- NAD+ + H2O → H+ + ADPribose + Nicotinamide in the cytosol. NAD nucleosidase (EC 3.2.2.5, 3.2.2.6, 3.5.1.-), no gene assigned.
- O2 + L-Aspartate → H+ + Hydrogen peroxide + Iminoaspartate in the cytosol. L-aspartate oxidase (EC 1.4.3.16), no gene assigned.
- Iminoaspartate + Dihydroxyacetone phosphate → 2 H2O + Phosphate + Quinolinate in the cytosol. quinolinate synthase (EC 2.5.1.72), no gene assigned.
- 2 H+ + 5-Phospho-alpha-D-ribose 1-diphosphate + Quinolinate → CO2 + Diphosphate + Nicotinate D-ribonucleotide in the cytosol. nicotinate-nucleotide diphosphorylase (carboxylating) (EC 2.4.2.19), no gene assigned.
- H+ + NADPH + 5-Amino-6-(5'-phosphoribosylamino)uracil → NADP+ + 5-Amino-6-(5'-phosphoribitylamino)uracil in the cytosol. 5-amino-6-(5-phosphoribosylamino)uracil reductase (EC 1.1.1.193), no gene assigned.
- H2O + 5-Amino-6-(5'-phosphoribitylamino)uracil → Phosphate + 4-(1-D-Ribitylamino)-5-aminouracil in the cytosol. pyrimidine phosphatase (EC 3.1.3.-, 3.1.3.104), no gene assigned.
- 3,4-dihydroxy-2-butanone 4-phosphate + 4-(1-D-Ribitylamino)-5-aminouracil → 2 H2O + Phosphate + 6,7-Dimethyl-8-(1-D-ribityl)lumazine in the cytosol. riboflavin synthase (EC 2.5.1.78, 2.5.1.9), no gene assigned.
- 2 6,7-Dimethyl-8-(1-D-ribityl)lumazine → Riboflavin + 4-(1-D-Ribitylamino)-5-aminouracil in the cytosol. riboflavin synthase(b) (EC 2.5.1.9), no gene assigned.
- ATP + Riboflavin → ADP + H+ + FMN in the cytosol. riboflavin kinase (EC 2.7.1.26), no gene assigned.
- ATP + H+ + FMN → Diphosphate + FAD in the cytosol. FMN adenylyltransferase (EC 2.7.7.2), no gene assigned.
- D-Ribulose 5-phosphate → H+ + 3,4-dihydroxy-2-butanone 4-phosphate + Formate in the cytosol. 3,4-Dihydroxy-2-butanone-4-phosphate synthase (EC 4.1.99.12), no gene assigned.
- H+ + N-((R)-4-Phosphopantothenoyl)-L-cysteine → CO2 + Pantetheine 4'-phosphate in the cytosol. phosphopantothenoylcysteine decarboxylase (EC 4.1.1.36), no gene assigned.
- H2O + 3-Methyl-2-oxobutanoate + 5,10-Methylenetetrahydrofolate → 5,6,7,8-Tetrahydrofolate + 2-Dehydropantoate in the cytosol. 3-methyl-2-oxobutanoate hydroxymethyltransferase (EC 2.1.2.11), no gene assigned.
- H+ + NADPH + 2-Dehydropantoate → NADP+ + (R)-Pantoate in the cytosol. 2-dehydropantoate 2-reductase (EC 1.1.1.169), no gene assigned.
- 2 5-Amino-4-oxopentanoate → H+ + 2 H2O + Porphobilinogen in the cytosol. porphobilinogen synthase (EC 4.2.1.24), no gene assigned.
- H2O + 4 Porphobilinogen → 4 Ammonium + Hydroxymethylbilane in the cytosol. hydroxymethylbilane synthase (EC 2.5.1.61, 4.3.1.8), no gene assigned.
- Hydroxymethylbilane → H2O + Uroporphyrinogen III in the cytosol. uroporphyrinogen-III synthase (EC 4.2.1.75), no gene assigned.
- 2 S-Adenosyl-L-methionine + Uroporphyrinogen III → H+ + 2 S-Adenosyl-L-homocysteine + dihydrosirohydrochlorin in the cytosol. uroporphyrinogen methyltransferase (EC 2.1.1.107), no gene assigned.
- 4 H+ + Uroporphyrinogen III → 4 CO2 + Coproporphyrinogen III in the cytosol. uroporphyrinogen decarboxylase (uroporphyrinogen III) (EC 4.1.1.37), no gene assigned.
- 2 H+ + O2 + Coproporphyrinogen III → 2 CO2 + 2 H2O + Protoporphyrinogen IX in the cytosol. coproporphyrinogen oxidase (O2 required) (EC 1.3.3.3), no gene assigned.
- 1.5 O2 + Protoporphyrinogen IX → 3 H2O + Protoporphyrin in the cytosol. protoporphyrinogen oxidase (aerobic) (EC 1.3.3.4), no gene assigned.
- Fe2+ + Protoporphyrin → 2 H+ + Protoheme in the cytosol. Ferrochelatase (EC 4.99.1.1), no gene assigned.
- 2 S-Adenosyl-L-methionine + Coproporphyrinogen III → 2 CO2 + 2 5'-Deoxyadenosine + 2 L-Methionine + Protoporphyrinogen IX in the cytosol. Oxygen Independent coproporphyrinogen-III oxidase (EC 1.3.98.3, 1.3.99.22), no gene assigned.
- O2 + H2O + Pyridoxamine 5'-phosphate → Ammonium + Hydrogen peroxide + Pyridoxal 5'-phosphate in the cytosol. pyridoxamine 5'-phosphate oxidase (EC 1.4.3.5), no gene assigned.
- H+ + 3-Octaprenyl-4-hydroxybenzoate → CO2 + 2-Octaprenylphenol in the cytosol. Octaprenyl-hydroxybenzoate decarboxylase (EC 4.1.1.98), no gene assigned.
- ATP + NAD+ → ADP + H+ + NADP+ in the cytosol. NAD kinase (EC 2.7.1.23), no gene assigned.
- 4 ATP + 4 H2O + Adenosyl cobyrinate diamide + 4 L-Glutamine → 4 ADP + 4 H+ + 4 Phosphate + 4 L-Glutamate + Adenosyl cobyrinate hexaamide, Adenosylcobyric acid in the cytosol. adenosylcobyric acid synthase (glutamine-hydrolysing) (EC 6.3.5.10), no gene assigned.
- H2O + GTP → H+ + Formate + 2-Amino-4-hydroxy-6-(erythro-1,2,3-trihydroxypropyl)dihydropteridine triphosphate in the cytosol. GTP cyclohydrolase I (EC 3.5.4.16), no gene assigned.
- H2O + 2-Amino-4-hydroxy-6-(erythro-1,2,3-trihydroxypropyl)dihydropteridine triphosphate → H+ + Diphosphate + Dihydroneopterin monophosphate in the cytosol. Dihydroneopterin triphosphate pyrophosphatase (EC 3.6.1.67), no gene assigned.
- H2O + Dihydroneopterin monophosphate → Phosphate + Dihydroneopterin in the cytosol. Dihydroneopterin monophosphate dephosphorylase (EC 3.6.1, 3.6.1.-), no gene assigned.